Peptidoglycan biosynthesis in Helicobacter pylori (strain v225d)
Subsystem of Path2Models BMID000000142429, a genome-scale metabolic model of Helicobacter pylori (strain v225d). It holds 13 reactions and 9 genes.
The model assigns no subsystems; reactions are grouped by the KEGG pathway of their KEGG reaction, so a group may be only a fragment of its pathway. Arrows are two-way because the pipeline did not curate directions.

reaction | equation | compartment | EC | gene rule | PMID
UDP-N-acetylmuramoyl-L-alanyl-D-glutamyl-meso-2,6-diaminoheptanedioate:D-alanyl-D-alanine ligase(ADP-forming) | H(+) + UDP-N-acetylmuramoyl-L-alanyl-D-glutamyl-6-carboxy-L-lysyl-D-alanyl-D-alanine + ADP + phosphate <-> UDP-N-acetylmuramoyl-L-alanyl-D-gamma-glutamyl-meso-2,6-diaminoheptanedioate(4-) + ATP + D-alanyl-D-alanine | intracellular | 6.3.2.10, 6.3.2.15 | HPV225_0748 | -
D-alanine:D-alanine ligase (ADP-forming) | H(+) + D-alanyl-D-alanine + ADP + phosphate <-> 2 D-alanine zwitterion + ATP | intracellular | 6.3.2.4 | HPV225_0746 | -
UDP-N-acetylmuramoyl-L-alanyl-D-glutamyl-L-lysine:alanyl-D-alanine ligase (ADP-forming) | H(+) + ADP + UDP-N-acetyl-alpha-D-muramoyl-L-alanyl-gamma-D-glutamyl-L-lysyl-D-alanyl-D-alanine + phosphate <-> ATP + D-alanyl-D-alanine + UDP-N-acetylmuramoyl-L-alanyl-D-gamma-glutamyl-L-lysine(3-) | intracellular | 6.3.2.10 | HPV225_0748 | -
UDP-N-acetylmuramoyl-L-alanyl-D-glutamate:(L)-meso-2,6-diaminoheptanedioate gamma-ligase (ADP-forming) | H(+) + UDP-N-acetylmuramoyl-L-alanyl-D-gamma-glutamyl-meso-2,6-diaminoheptanedioate(4-) + ADP + phosphate <-> ATP + meso-2,6-diaminopimelic acid dizwitterion + UDP-N-acetylmuramoyl-L-alanyl-D-glutamate(4-) | intracellular | 6.3.2.13 | HPV225_1521 | -
UDP-N-acetylmuramoyl-L-alanine:D-glutamate ligase(ADP-forming) | H(+) + ADP + phosphate + UDP-N-acetylmuramoyl-L-alanyl-D-glutamate(4-) <-> UDP-N-acetylmuramoyl-L-alaninate(3-) + ATP + D-glutamate | intracellular | 6.3.2.9 | HPV225_0493 | -
UDP-N-acetylmuramate:L-alanine ligase (ADP-forming) | H(+) + UDP-N-acetylmuramoyl-L-alaninate(3-) + ADP + phosphate <-> ATP + L-alanine zwitterion + UDP-N-acetyl-alpha-D-muramate | intracellular | 6.3.2.8 | HPV225_0631 | -
UDP-N-acetylmuramate:NADP+ oxidoreductase | H(+) + NADH(2-) + UDP-N-acetyl-3-O-(1-carboxylatovinyl)-alpha-D-glucosamine <-> UDP-N-acetyl-alpha-D-muramate + NAD(+) | intracellular | 1.1.1.158 | HPV225_1440 | -
UDP-N-acetylmuramate:NADP+ oxidoreductase | H(+) + UDP-N-acetyl-3-O-(1-carboxylatovinyl)-alpha-D-glucosamine + NADPH <-> NADP(+) + UDP-N-acetyl-alpha-D-muramate | intracellular | 1.1.1.158 | HPV225_1440 | -
UDP-N-acetyl-D-glucosamine:N-acetyl-alpha-D-muramyl(oyl-L-Ala-gamma-D-Glu-L-Lys-D-Ala-D-Ala)-diphosphoundecaprenol 4-beta-N-acetylglucosaminlytransferase | H(+) + undecaprenyldiphosphonato-N-acetyl-(N-acetylglucosaminyl)muramoyl-L-alanyl-gamma-D-glutamyl-L-lysyl-D-alanyl-D-alanine + UDP <-> undecaprenyldiphosphonato-N-acetylmuramoyl-L-alanyl-D-gamma-glutamyl-L-lysyl-D-alanyl-D-alanine + UDP-N-acetyl-alpha-D-glucosamine(2-) | intracellular | 2.4.1.227 | HPV225_1176 | -
UDPMurAc(oyl-L-Ala-D-gamma-Glu-L-Lys-D-Ala-D-Ala):undecaprenyl-phosphate phospho-N-acetylmuramoyl-pentapeptide-transferase | undecaprenyldiphosphonato-N-acetylmuramoyl-L-alanyl-D-gamma-glutamyl-L-lysyl-D-alanyl-D-alanine + UMP(2-) <-> UDP-N-acetyl-alpha-D-muramoyl-L-alanyl-gamma-D-glutamyl-L-lysyl-D-alanyl-D-alanine + ditrans,octacis-undecaprenyl phosphate | intracellular | 2.7.8.13 | HPV225_0492 | -
UDP-N-acetylmuramoyl-L-alanyl-gamma-D-glutamyl-meso-2,6-diaminopimeloyl-D-alanyl-D-alanine:undecaprenyl-phosphate phospho-N-acetylmuramoyl-pentapeptide-transferase | UDP-N-acetylmuramoyl-L-alanyl-D-glutamyl-6-carboxy-L-lysyl-D-alanyl-D-alanine + ditrans,octacis-undecaprenyl phosphate <-> N-acetylmuramoyl-L-alanyl-D-glutamyl-meso-2,6-diaminopimelyl-D-alanyl-D-alanine-diphosphoundecaprenol + UMP(2-) | intracellular | 2.7.8.13 | HPV225_0492 | -
UDP-N-acetyl-D-glucosamine:undecaprenyl-diphospho-N-acetylmuramoyl-L-alanyl-gamma-D-glutamyl-meso-2,6-diaminopimeloyl-D-alanyl-D-alanine 4-beta-N-acetylglucosaminlytransferase | H(+) + N-acetylmuramoyl-L-alanyl-D-glutamyl-meso-2,6-diaminopimelyl-D-alanyl-D-alanine-diphosphoundecaprenyl-N-acetylglucosamine + UDP <-> N-acetylmuramoyl-L-alanyl-D-glutamyl-meso-2,6-diaminopimelyl-D-alanyl-D-alanine-diphosphoundecaprenol + UDP-N-acetyl-alpha-D-glucosamine(2-) | intracellular | 2.4.1.227 | HPV225_1176 | -
Phosphoenolpyruvate:UDP-N-acetyl-D-glucosamine 1-carboxyvinyl-transferase | UDP-N-acetyl-alpha-D-glucosamine(2-) + phosphoenolpyruvate <-> UDP-N-acetyl-3-O-(1-carboxylatovinyl)-alpha-D-glucosamine + phosphate | intracellular | 2.5.1.7 | HPV225_0656 | -

Genes: HPV225_0748, HPV225_1521, HPV225_0631, HPV225_0493, HPV225_0746, HPV225_0656, HPV225_1440, HPV225_1176, HPV225_0492